Histidine metabolism in Staphylococcus aureus M0350
Subsystem of AGORA2 Staphylococcus aureus M0350, a genome-scale metabolic model of Staphylococcus aureus M0350, version 2.01. It holds 17 reactions and 16 genes.

reaction | equation | compartment | EC | gene rule | PMID
ATP phosphoribosyltransferase | ATP + 5-Phospho-alpha-D-ribose 1-diphosphate => Diphosphate + 1-(5-Phosphoribosyl)-ATP | cytosol | 2.4.2.17 | 1158523.3.531_2.peg | -
phosphoribosyl-ATP pyrophosphatase | H2O + 1-(5-Phosphoribosyl)-ATP => H+ + Diphosphate + 1-(5-Phosphoribosyl)-AMP | cytosol | 3.6.1.31 | 1158523.3.523_5_4.peg | -
phosphoribosyl-AMP cyclohydrolase | H2O + 1-(5-Phosphoribosyl)-AMP => 1-(5-Phosphoribosyl)-5-[(5-phosphoribosylamino)methylideneamino]imidazole-4-carboxamide | cytosol | 3.5.4.19 | 1158523.3.523_5_4.peg | -
1-(5-phosphoribosyl)-5-[(5-phosphoribosylamino)methylideneamino)imidazole-4-carboxamide isomerase | 1-(5-Phosphoribosyl)-5-[(5-phosphoribosylamino)methylideneamino]imidazole-4-carboxamide <=> 5-[(5-phospho-1-deoxyribulos-1-ylamino)methylideneamino]-1-(5-phosphoribosyl)imidazole-4-carboxamide | cytosol | 5.3.1.16 | 1158523.3.525_6.peg | -
Imidazole-glycerol-3-phosphate synthase | L-glutamine + 5-[(5-phospho-1-deoxyribulos-1-ylamino)methylideneamino]-1-(5-phosphoribosyl)imidazole-4-carboxamide => 5-Amino-1-(5-Phospho-D-ribosyl)imidazole-4-carboxamide + D-erythro-1-(Imidazol-4-yl)glycerol 3-phosphate + L-glutamate + H+ | cytosol | 2.4.2.- | 1158523.3.526_7.peg | -
imidazoleglycerol-phosphate dehydratase | D-erythro-1-(Imidazol-4-yl)glycerol 3-phosphate => H2O + 3-(Imidazol-4-yl)-2-oxopropyl phosphate | cytosol | 4.2.1.19 | 1158523.3.527_8.peg | -
Histidinol-phosphate aminotransferase (EC 2.6.1.9) | 2-Oxoglutarate + L-Histidinol phosphate <=> L-glutamate + 3-(Imidazol-4-yl)-2-oxopropyl phosphate | cytosol | 2.6.1.9 | UGU_RS10435 and UGU_RS06805 | -
histidinol-phosphatase | H2O + L-Histidinol phosphate => L-Histidinol + phosphate | cytosol | 3.1.3.15 | - | -
histidinol dehydrogenase | H2O + L-Histidinol + 2 NAD+ => 3 H+ + L-histidine + 2 NADH | cytosol | 1.1.1.23 | 1158523.3.529_15.peg | -
Histidase | L-histidine => Ammonium + Urocanate | cytosol | 4.3.1.3 | UGU_RS07020 | -
Urocanase | H2O + Urocanate => 4-Imidazolone-5-propanoate | cytosol | 4.2.1.49 | UGU_RS05110 | -
Imidazolonepropionase | 4-Imidazolone-5-propanoate + H2O => N-Formimidoyl-L-glutamate + H+ | cytosol | 3.5.2.7 | UGU_RS05105 | -
formimidoylglutamase | N-Formimidoyl-L-glutamate + H2O + H+ => Formamide + L-glutamate | cytosol | 3.5.3.8 | UGU_RS05125 | -
L-histidinol:NAD+ oxidoreductase | L-Histidinol + NAD+ <=> H+ + L-Histidinal + NADH | cytosol | - | UGU_RS06810 | -
L-histidinal:NAD+ oxidoreductase | H2O + L-Histidinal + NAD+ => 2 H+ + L-histidine + NADH | cytosol | - | UGU_RS06810 | -
Imidazole Acetaldeyde Dehydrogenase | H2O + imidazole-4-acetaldehyde + NAD+ => 2 H+ + imidazol-4-ylacetate + NADH | cytosol | 1.2.1.3 | UGU_RS16830 or UGU_RS17690 | -
iad[c] amidohydrolase | H2O + Indole-3-acetamide => indole-3-acetate + Ammonium | cytosol | 3.5.1.4 | UGU_RS17240 | -

Genes: 1158523.3.531_2.peg, UGU_RS05125, UGU_RS07020, 1158523.3.529_15.peg, UGU_RS06810, UGU_RS10435, UGU_RS06805, 1158523.3.526_7.peg, 1158523.3.527_8.peg, UGU_RS16830, UGU_RS17690, UGU_RS17240, UGU_RS05105, 1158523.3.523_5_4.peg, 1158523.3.525_6.peg, UGU_RS05110